blankName (saracardoso/Metabolic_Models): Lysine metabolism
Organism: Homo sapiens
37 reactions and 46 genes.

1. MAR04239, EC 1.2.4.2
   2-oxoadipate + CoA + NAD+ -> CO2 + glutaryl-CoA + NADH  (mitochondria)
   Genes: DLD and OGDH and DLST
   Evidence: PMID 10676873
   Rhea 30796, 30795; KEGG R01933; MetaNetX MNXR94818

2. Acyl Coenzyme A Dehydrogenase for Glutaryl Coenzyme A, Forming Trans-Delta-2-Glutaryl Coenzyme A
   FAD + glutaryl-CoA -> FADH2 + Trans-Delta-2-Glutaryl Coenzyme A  (mitochondria)
   Evidence: PMID 16573641, 18348873, 16111821

3. Acyl Coenzyme A Dehydrogenase for Glutaryl Coenzyme A, Forming 3-Hydroxy-Glutaryl Coenzyme A
   H2O + Trans-Delta-2-Glutaryl Coenzyme A -> 3-Hydroxy-Glutaryl Coenzyme A  (mitochondria)
   Evidence: PMID 16573641, 18348873, 16111821

4. Formation of 3-Hydroxy-Glutarate
   H2O + 3-Hydroxy-Glutaryl Coenzyme A -> CoA + H+ + 3-Hydroxy-Glutarate  (mitochondria)
   Evidence: PMID 16573641, 18348873, 16111821

5. Formation of Glutaconyl Coenzyme A
   FAD + glutaryl-CoA -> FADH2 + Glutaconyl Coenzyme A  (mitochondria)
   Evidence: PMID 16573641, 18348873, 16111821, 15922108 Closed in the default model.

6. Formation of Glutaconic Acid
   H2O + Glutaconyl Coenzyme A -> CoA + H+ + Glutaconate  (mitochondria)
   Evidence: PMID 16573641, 18348873, 16111821, 15922108 Closed in the default model.

7. MAR04596, EC 2.6.1.39
   2-oxoadipate + glutamate <-> AKG + L-2-aminoadipate  (cytosol)
   Genes: AADAT
   Evidence: PMID 8087205
   KEGG R01939; MetaNetX MNXR95160

8. MAR06979, EC 1.14.11.8
   AKG + N6,N6,N6-trimethyl-L-lysine + O2 -> 3-hydroxy-N6,N6,N6-trimethyl-L-lysine + CO2 + succinate  (cytosol)
   Genes: TMLHE
   KEGG R03451; MetaNetX MNXR108181

9. MAR06980, EC 2.1.2.1
   3-hydroxy-N6,N6,N6-trimethyl-L-lysine + H+ -> 4-trimethylammoniobutanal + glycine  (cytosol)
   Genes: SHMT2
   MetaNetX MNXR100143

10. MAR06981, EC 1.2.1.47
   4-trimethylammoniobutanal + H2O + NAD+ -> gamma-butyrobetaine + 2 H+ + NADH  (cytosol)
   Genes: ALDH9A1
   KEGG R03283; MetaNetX MNXR108074

11. MAR06982, EC 1.4.11.1
   AKG + gamma-butyrobetaine + O2 -> CO2 + L-carnitine + succinate  (cytosol)
   Genes: BBOX1
   KEGG R02397; MetaNetX MNXR96215 Closed in the default model.

12. MAR04599, EC 1.2.4.2
   2-oxoadipate + H+ + lipoamide -> CO2 + S-glutaryldihydrolipoamide  (mitochondria)
   Genes: OGDH or DHTKD1 or OGDHL
   Evidence: PMID 10676873
   KEGG R01940; MetaNetX MNXR102246, MNXR107241

13. MAR06415, EC 2.3.1.61
   CoA + S-glutaryldihydrolipoamide -> dihydrolipoamide + glutaryl-CoA  (mitochondria)
   Genes: DLST
   Evidence: PMID 9620315
   KEGG R02571; MetaNetX MNXR100213, MNXR107586

14. MAR04740, EC 1.14.17.1
   1-piperideine-6-carboxylate + H+ + H2O -> 2-aminoadipate 6-semialdehyde  (cytosol)
   Evidence: PMID 3443096, 3443096, 7759508, 7759508, 9763470, 3443096, 7759508, 3443096, 9763470, 7759508, 3443096, 9763470, 7759508, 9763470, 3443096, 9763470, 7759508, 3443096, 3443096, 9763470, 7759508, 9763470, 7759508, 3443096, 9763470, 7759508, 3443096, 9763470, 7759508, 9763470
   KEGG R02317; MetaNetX MNXR95152 Closed in the default model.

15. MAR04737, EC 1.2.1.31
   2-aminoadipate 6-semialdehyde + H2O + NAD+ -> 2 H+ + L-2-aminoadipate + NADH  (cytosol)
   Genes: ALDH7A1
   Evidence: PMID 2160277
   KEGG R03102; MetaNetX MNXR95158

16. MAR08017
   H2O + lysine + O2 -> 6-amino-2-oxohexanoate + H+ + H2O2 + NH3  (peroxisome)
   KEGG R00447; MetaNetX MNXR101262

17. MAR08018
   6-amino-2-oxohexanoate -> delta1-piperideine-2-carboxylate + H2O  (peroxisome)
   KEGG R04175; MetaNetX MNXR95853

18. MAR08019
   delta1-piperideine-2-carboxylate + H+ + NADH -> L-pipecolate + NAD+  (peroxisome)
   KEGG R02201; MetaNetX MNXR94712

19. MAR08021, EC 1.5.3.1, 1.5.3.7
   L-pipecolate + O2 -> 1-piperideine-6-carboxylate + H+ + H2O2  (peroxisome)
   Genes: PIPOX
   KEGG R02204; MetaNetX MNXR101132 Closed in the default model.

20. MAR08025, EC 2.1.1.43
   [protein]-L-lysine + SAM -> H+ + histone-N6-methyl-L-lysine + SAH  (nucleus)
   Genes: (KMT2C and KMT2B) or (KMT2C and KMT2D) or KMT2E or SETD1A or SUV39H1 or DOT1L or EZH2 or EZH1 or NSD2 or KMT5B or ASH1L or KMT2A or KMT5C or SETDB2 or SETD1B or SETDB1 or SETD7 or NSD3 or SUV39H2 or NSD1 or SETMAR or EHMT1 or SETD2 or KMT5A or EHMT2
   MetaNetX MNXR101259

21. MAR08026, EC 2.1.1.43
   histone-N6-methyl-L-lysine + SAM -> [protein]-N6,N6-dimethyl-L-lysine + H+ + SAH  (nucleus)
   Genes: (KMT2C and KMT2B) or (KMT2C and KMT2D) or KMT2E or SETD1A or SUV39H1 or DOT1L or EZH2 or EZH1 or NSD2 or KMT5B or ASH1L or KMT2A or KMT5C or SETDB2 or SETD1B or SETDB1 or SETD7 or NSD3 or SUV39H2 or NSD1 or SETMAR or EHMT1 or SETD2 or KMT5A or EHMT2
   MetaNetX MNXR101260

22. MAR08027, EC 2.1.1.43
   [protein]-N6,N6-dimethyl-L-lysine + SAM -> [protein]-N6,N6,N6-trimethyl-L-lysine + H+ + SAH  (nucleus)
   Genes: (KMT2C and KMT2B) or (KMT2C and KMT2D) or KMT2E or SETD1A or SUV39H1 or DOT1L or EZH2 or EZH1 or NSD2 or KMT5B or ASH1L or KMT2A or KMT5C or SETDB2 or SETD1B or SETDB1 or SETD7 or NSD3 or SUV39H2 or NSD1 or SETMAR or EHMT1 or SETD2 or KMT5A or EHMT2
   KEGG R04867; MetaNetX MNXR101261

23. MAR08029, EC 3.4.21.89, 3.4.-.-
   [protein]-N6,N6,N6-trimethyl-L-lysine + H2O -> H+ + N6,N6,N6-trimethyl-L-lysine + [protein]  (endoplasmic reticulum)
   Genes: SPCS1 and SPCS2 and SPCS3 and SEC11A and SEC11C
   MetaNetX MNXR103039

24. Hydroxylation of 2-Oxoadipate, EC 1.1.1.172
   2-oxoadipate + H+ + NADH -> NAD+ + 2-Hydroxyadipic Acid  (cytosol)
   Evidence: PMID 21962087 Closed in the default model.

25. Hydrolysis of Acetyl-Lysine, EC 3.5.1.17
   H2O + Acetyl-L-Lysine -> acetate + lysine  (cytosol)
   Evidence: PMID 21962087 Closed in the default model.

26. MAR06974
   [protein] + lysine -> [protein]-L-lysine + H2O  (cytosol)

27. MAR06975, EC 2.1.1.43
   [protein]-L-lysine + SAM -> [protein]-N6-methyl-L-lysine + H+ + SAH  (cytosol)
   Genes: (KMT2C and KMT2B) or (KMT2C and KMT2D) or KMT2E or SETD1A or SUV39H1 or DOT1L or NSD2 or KMT5B or ASH1L or KMT2A or KMT5C or SETDB2 or SETD1B or SETDB1 or SETD7 or NSD3 or SUV39H2 or NSD1 or SETMAR or EHMT1 or SETD2 or KMT5A or SMYD3 or EHMT2
   KEGG R03875; MetaNetX MNXR108494

28. MAR06976, EC 2.1.1.43
   [protein]-N6-methyl-L-lysine + SAM -> [protein]-N6,N6-dimethyl-L-lysine + H+ + SAH  (cytosol)
   Genes: (KMT2C and KMT2B) or (KMT2C and KMT2D) or KMT2E or SETD1A or SUV39H1 or DOT1L or NSD2 or KMT5B or ASH1L or KMT2A or KMT5C or SETDB2 or SETD1B or SETDB1 or SETD7 or NSD3 or SUV39H2 or NSD1 or SETMAR or EHMT1 or SETD2 or KMT5A or SMYD3 or EHMT2
   KEGG R04866; MetaNetX MNXR109175

29. MAR06977, EC 2.1.1.43
   [protein]-N6,N6-dimethyl-L-lysine + SAM -> [protein]-N6,N6,N6-trimethyl-L-lysine + H+ + SAH  (cytosol)
   Genes: (KMT2C and KMT2B) or (KMT2C and KMT2D) or KMT2E or SETD1A or SUV39H1 or DOT1L or NSD2 or KMT5B or ASH1L or KMT2A or KMT5C or SETDB2 or SETD1B or SETDB1 or SETD7 or NSD3 or SUV39H2 or NSD1 or SETMAR or EHMT1 or SETD2 or KMT5A or SMYD3 or EHMT2
   KEGG R04867; MetaNetX MNXR109176

30. MAR06978, EC 3.4.21.89, 3.4.-.-
   [protein]-N6,N6,N6-trimethyl-L-lysine + H2O -> [protein] + H+ + N6,N6,N6-trimethyl-L-lysine  (cytosol)
   Genes: SPCS1 and SPCS2 and SPCS3 and SEC11A and SEC11C
   KEGG R04313; MetaNetX MNXR108803

31. Formation of Homocitrulline, EC 2.1.3.8
   carbamoyl-phosphate + lysine <-> H+ + Pi + Homocitrulline  (cytosol)
   Evidence: PMID 21962087

32. Acetylation of Lysine
   acetyl-CoA + lysine -> CoA + H+ + Acetyl-L-Lysine  (mitochondria)
   Evidence: PMID 21962087 Closed in the default model.

33. MAR04288, EC 1.5.1.8
   AKG + H+ + lysine + NADPH -> H2O + NADP+ + saccharopine  (mitochondria)
   Genes: AASS
   KEGG R00716; MetaNetX MNXR104238 Closed in the default model.

34. MAR04667, EC 1.5.1.9
   H2O + NAD+ + saccharopine -> 2-aminoadipate 6-semialdehyde + glutamate + H+ + NADH  (mitochondria)
   Genes: AASS or SCCPDH
   Evidence: PMID 235294, 4774398
   KEGG R02313; MetaNetX MNXR105347 Closed in the default model.

35. MAR04739, EC 1.2.1.31
   2-aminoadipate 6-semialdehyde + H2O + NAD+ -> 2 H+ + L-2-aminoadipate + NADH  (mitochondria)
   Genes: ALDH7A1
   KEGG R03102; MetaNetX MNXR95158 Closed in the default model.

36. MAR04597, EC 2.6.1.39
   2-oxoadipate + glutamate -> AKG + L-2-aminoadipate  (mitochondria)
   Genes: AADAT
   Evidence: PMID 8087205
   KEGG R01939; MetaNetX MNXR95160 Closed in the default model.

37. MAR04668, EC 1.5.1.10
   H2O + NADP+ + saccharopine -> 2-aminoadipate 6-semialdehyde + glutamate + H+ + NADPH  (mitochondria)
   Genes: AASS
   Evidence: PMID 2117549
   KEGG R02315; MetaNetX MNXR104236 Closed in the default model.

Genes: DLD, OGDH, DLST, AASS, AADAT, DHTKD1, OGDHL, SCCPDH, ALDH7A1, KMT2C, KMT2B, KMT2D, KMT2E, SETD1A, SUV39H1, DOT1L, NSD2, KMT5B, ASH1L, KMT2A, KMT5C, SETDB2, SETD1B, SETDB1, SETD7, NSD3, SUV39H2, NSD1, SETMAR, EHMT1, SETD2, KMT5A, SMYD3, EHMT2, SPCS1, SPCS2, SPCS3, SEC11A, SEC11C, TMLHE, SHMT2, ALDH9A1, BBOX1, PIPOX, EZH2, EZH1